1618916.0 (lanl/friendlyNets): D-Alanine metabolism
Organism: Parcubacteria group bacterium GW2011_GWC1_45_9
3 reactions and 2 genes.
The model file names no subsystems; reactions are grouped by the subsystem or pathway that their identifiers have in BiGG, VMH, KEGG or MetaCyc, so a group may be only a fragment of its pathway.

1. alanine racemase (rxn00283_c0), EC 5.1.1.1
   L-Alanine ⇌ D-Alanine  (cytosol)
   Genes: MBI4127866.1

2. D-AlanineD-Alanine ligase (ADP-forming) (rxn00851_c0), EC 6.3.2.4
   ATP + 2 D-Alanine → Ala-Ala + ADP + Phosphate + H+  (cytosol)
   Genes: MBI4128276.1

3. D-Alanine:2-oxoglutarate aminotransferase (rxn00849_c0), EC 2.6.1.21
   2-Oxoglutarate + D-Alanine → D-Glutamate + Pyruvate  (cytosol)

Genes: MBI4127866.1, MBI4128276.1